Path2Models BMID000000142639: Glutathione metabolism
Organism: Chlamydia trachomatis L3/404/LN
4 reactions and 5 genes.
The model assigns no subsystems; reactions are grouped by the KEGG pathway of their KEGG reaction, so a group may be only a fragment of its pathway. Arrows are two-way because the pipeline did not curate directions.

reaction | equation | compartment | EC | gene rule | PMID
MNXR2793_i: 6-phospho-D-gluconate:NADP+ 2-oxidoreductase (decarboxylating) | CO(2) + D-ribulose 5-phosphate(2-) + NADPH <-> 6-phosphonatooxy-D-gluconate + NADP(+) | intracellular | 1.1.1.-, 1.1.1.44 | L3404_00066 or MetaCyc_GJU4_67_MONOMER | -
MNXR2456_i: D-glucose-6-phosphate:NADP+ 1-oxidoreductase | H(+) + 6-O-phosphono-D-glucono-1,5-lactone + NADPH <-> NADP(+) + beta-D-glucose 6-phosphate(2-) | intracellular | 1.1.1.49 | L3404_00186 or MetaCyc_GJU4_194_MONOMER | -
MNXR718_i: L-cysteinylglycine dipeptidase | H2O + L-cysteinylglycine <-> glycine + L-cysteine zwitterion | intracellular | 3.4.11.1, 3.4.11.2, 3.4.11.23, 3.4.13.-, 3.4.13.18, 3.4.13.3 | L3404_00047 | -
MNXR15854_i: R04951 | H2O + R-S-Cysteinylglycine <-> S-alkyl-L-cysteine + glycine | intracellular | 3.4.11.1, 3.4.11.2, 3.4.11.23, 3.4.13.- | L3404_00047 | -